Valine, leucine and isoleucine biosynthesis in Leuconostoc carnosum (strain JB16)
Subsystem of Path2Models BMID000000142592, a genome-scale metabolic model of Leuconostoc carnosum (strain JB16). It holds 24 reactions and 11 genes.
The model assigns no subsystems; reactions are grouped by the KEGG pathway of their KEGG reaction, so a group may be only a fragment of its pathway. Arrows are two-way because the pipeline did not curate directions.

1. R03898 (MNXR15483_i), EC 4.2.1.35
   H2O + citraconate(2-) ⇌ D-erythro-3-methylmalate(2-)  (intracellular)
   Genes: C270_01290 or C270_01295
   KEGG R03898

2. (2R,3S)-3-methylmalate:NAD+ oxidoreductase (MNXR14719_i), EC 1.1.1.85, 1.1.1.n5
   NADH(2-) + CO(2) + 2-oxobutanoate ⇌ D-erythro-3-methylmalate(2-) + NAD(+)  (intracellular)
   Genes: C270_01285
   KEGG R00994

3. 3-Isopropylmalate:NAD+ oxidoreductase (MNXR3132_i), EC 1.1.1.85
   H(+) + NADH(2-) + (2S)-2-isopropyl-3-oxosuccinate(2-) ⇌ NAD(+) + (2R,3S)-3-isopropylmalate(2-)  (intracellular)
   Genes: C270_01285
   KEGG R04426

4. 3-Isopropylmalate hydro-lyase (MNXR3133_i), EC 4.2.1.33
   (2R,3S)-3-isopropylmalate(2-) ⇌ 2-isopropylmaleate(2-) + H2O  (intracellular)
   Genes: C270_01290 or C270_01295
   KEGG R04001

5. 2-Isopropylmalate hydro-lyase (MNXR3134_i), EC 4.2.1.33
   (2S)-2-isopropylmalate(2-) ⇌ 2-isopropylmaleate(2-) + H2O  (intracellular)
   Genes: C270_01290 or C270_01295
   KEGG R03968

6. L-leucine:NAD+ oxidoreductase (deaminating) (MNXR5732_i), EC 1.4.1.9
   H(+) + NADH(2-) + NH4(+) + 4-methyl-2-oxopentanoate ⇌ L-leucine zwitterion + H2O + NAD(+)  (intracellular)
   Genes: C270_03365
   KEGG R01088

7. L-Leucine:2-oxoglutarate aminotransferase (MNXR31792_i), EC 2.6.1.42, 2.6.1.6, 2.6.1.67
   4-methyl-2-oxopentanoate + L-glutamate ⇌ L-leucine zwitterion + 2-oxoglutarate  (intracellular)
   Genes: C270_03365
   KEGG R01090

8. L-Valine:2-oxoglutarate aminotransferase (MNXR32586_i), EC 2.6.1.42, 2.6.1.6
   3-methyl-2-oxobutanoate + L-glutamate ⇌ L-valine zwitterion + 2-oxoglutarate  (intracellular)
   Genes: C270_03365
   KEGG R01214

9. L-Isoleucine:2-oxoglutarate aminotransferase (MNXR31743_i), EC 2.6.1.42, 2.6.1.67
   2-oxoglutarate + L-isoleucine zwitterion ⇌ (S)-3-methyl-2-oxovalerate + L-glutamate  (intracellular)
   Genes: C270_03365
   KEGG R02199

10. (R)-2,3-Dihydroxy-3-methylpentanoate hydro-lyase (MNXR1536_i), EC 4.2.1.9
   H2O + (S)-3-methyl-2-oxovalerate ⇌ (2R,3R)-2,3-dihydroxy-3-methylpentanoate  (intracellular)
   Genes: C270_01240
   KEGG R05070

11. (R)-2,3-Dihydroxy-3-methylpentanoate:NADP+ oxidoreductase (isomerizing) (MNXR15892_i), EC 1.1.1.86
   H(+) + (R)-3-hydroxy-3-methyl-2-oxopentanoate + NADPH ⇌ (2R,3R)-2,3-dihydroxy-3-methylpentanoate + NADP(+)  (intracellular)
   Genes: C270_07120
   KEGG R05068

12. (R)-2,3-Dihydroxy-3-methylbutanoate:NADP+ oxidoreductase (isomerizing) (MNXR15675_i), EC 1.1.1.86
   H(+) + 3-hydroxy-3-methyl-2-oxobutanoate + NADPH ⇌ NADP(+) + 2,3-dihydroxy-3-methylbutanoate  (intracellular)
   Genes: C270_07120
   KEGG R04440

13. 2,3-Dihydroxy-3-methylbutanoate hydro-lyase (MNXR1535_i), EC 4.2.1.9
   2,3-dihydroxy-3-methylbutanoate ⇌ H2O + 3-methyl-2-oxobutanoate  (intracellular)
   Genes: C270_01240
   KEGG R01209, R04441

14. acetyl-CoA:3-methyl-2-oxobutanoate C-acetyltransferase (thioester-hydrolysing, carboxymethyl-forming) (MNXR3135_i), EC 2.3.3.13, 4.1.3.12
   H2O + acetyl-CoA(4-) + 3-methyl-2-oxobutanoate ⇌ H(+) + CoA + (2S)-2-isopropylmalate(2-)  (intracellular)
   Genes: C270_01280
   KEGG R01213

15. L-Valine:pyruvate aminotransferase (MNXR5342_i), EC 2.6.1.66
   3-methyl-2-oxobutanoate + L-alanine zwitterion ⇌ L-valine zwitterion + pyruvate  (intracellular)
   Genes: C270_03365
   KEGG R01215

16. pyruvate:2-oxobutanoate acetaldehydetransferase (decarboxylating) (MNXR385_i), EC 2.2.1.6, 4.1.3.18
   H(+) + 2-oxobutanoate + pyruvate ⇌ (S)-2-hydroxy-2-ethyl-3-oxobutanoate + CO(2)  (intracellular)
   Genes: C270_01990 or C270_07125 or C270_07130
   KEGG R08648

17. (S)-2-Aceto-2-hydroxybutanoate:NADP+ oxidoreductase (isomerizing) (MNXR15893_i), EC 1.1.1.86, 5.4.99.3
   (S)-2-hydroxy-2-ethyl-3-oxobutanoate ⇌ (R)-3-hydroxy-3-methyl-2-oxopentanoate  (intracellular)
   Genes: C270_07120
   KEGG R05069

18. pyruvate:pyruvate acetaldehydetransferase (decarboxylating) (MNXR392_i), EC 2.2.1.6, 4.1.3.18
   H(+) + 2 pyruvate ⇌ CO(2) + 2-acetyllactate  (intracellular)
   Genes: C270_01990 or C270_07125 or C270_07130
   KEGG R00006, R00226

19. 2-Acetolactate methylmutase (MNXR6714_i), EC 1.1.1.86, 5.4.99.3
   3-hydroxy-3-methyl-2-oxobutanoate ⇌ 2-acetyllactate  (intracellular)
   Genes: C270_07120
   KEGG R03052, R05071

20. R01652 (MNXR3962_i), EC 1.1.1.85
   H(+) + (2S)-2-isopropyl-3-oxosuccinate(2-) ⇌ CO(2) + 4-methyl-2-oxopentanoate  (intracellular)
   Genes: C270_01285
   KEGG R01652

21. L-Valine:NAD+ oxidoreductase(deaminating) (MNXR14818_i), EC 1.4.1.23, 1.4.1.9
   H(+) + NADH(2-) + NH4(+) + 3-methyl-2-oxobutanoate ⇌ L-valine zwitterion + H2O + NAD(+)  (intracellular)
   Genes: C270_03365
   KEGG R01434

22. L-Isoleucine:NAD+ oxidoreductase(deaminating) (MNXR14982_i), EC 1.4.1.9
   H2O + L-isoleucine zwitterion + NAD(+) ⇌ H(+) + NADH(2-) + NH4(+) + (S)-3-methyl-2-oxovalerate  (intracellular)
   Genes: C270_03365
   KEGG R02196

23. L-threonine ammonia-lyase (2-oxobutanoate-forming) (MNXR5058_i), EC 4.3.1.19
   NH4(+) + 2-oxobutanoate ⇌ L-threonine zwitterion  (intracellular)
   Genes: C270_07115
   KEGG R00996

24. (R)-2-Methylmalate hydro-lyase (MNXR7636_i), EC 4.2.1.35
   H2O + citraconate(2-) ⇌ D-citramalate(2-)  (intracellular)
   Genes: C270_01290 or C270_01295
   KEGG R03896